Path2Models BMID000000140826: Phenylpropanoid biosynthesis
Organism: Halothiobacillus neapolitanus (strain ATCC 23641 / c2)
3 reactions and 1 gene.
The model assigns no subsystems; reactions are grouped by the KEGG pathway of their KEGG reaction, so a group may be only a fragment of its pathway. Arrows are two-way because the pipeline did not curate directions.

1. Donor:hydrogen-peroxide oxidoreductase (MNXR15520_i), EC 1.11.1.21, 1.11.1.7
   4-hydroxycinnamyl alcohol <=> p-hydroxyphenyl lignin  (intracellular)
   Genes: Hneap_2177

2. Donor:hydrogen-peroxide oxidoreductase (MNXR15083_i), EC 1.11.1.21, 1.11.1.7
   coniferol <=> guaiacyl lignin  (intracellular)
   Genes: Hneap_2177

3. Donor:hydrogen-peroxide oxidoreductase (MNXR35951_i), EC 1.11.1.21, 1.11.1.7
   sinapyl alcohol <=> syringal lignin  (intracellular)
   Genes: Hneap_2177